One subsystem of Leptolyngbya_sp.O-77 (paromita98/RECONSTRUCTION-OF-GENOME-SCALE-METABOLIC-MODEL), a genome-scale metabolic model of an organism or community that the file does not name: 36 reactions and 8 genes.

- NAD + Ethanol ⇌ H+ + NADH + Acetaldehyde in the cytosol. Ethanol:NAD+ oxidoreductase (EC 1.1.1.1), encoded by NZ_AP017367_1_4647411_4644808.
- NAD + Glycerol ⇌ H+ + NADH + D-Glyceraldehyde in the cytosol. Glycerol:NAD+ oxidoreductase (EC 1.1.1.1), encoded by NZ_AP017367_1_4647411_4644808.
- NAD + Retinol ⇌ H+ + NADH + Retinal in the cytosol. Retinol:NAD+ oxidoreductase (EC 1.1.1.1), encoded by NZ_AP017367_1_4647411_4644808.
- H+ + NADH + Propanal ⇌ NAD + Optal in the cytosol. Propane-1,3-diol:NAD+ 1-oxidoreductase (EC 1.1.1.1), encoded by NZ_AP017367_1_4647411_4644808.
- NAD + 2-phenylethanol ⇌ H+ + NADH + alpha-Tolualdehyde in the cytosol. Phenylethylalcohol:NAD+ oxidoreductase (EC 1.1.1.1), encoded by NZ_AP017367_1_4647411_4644808.
- NAD + Tyrosol ⇌ H+ + NADH + 4-Hydroxyphenylacetaldehyde in the cytosol. 4-Hydroxyphenylethanol:NAD+ oxidoreductase (EC 1.1.1.1), encoded by NZ_AP017367_1_4647411_4644808.
- NAD + 5beta-Cholestane-3alpha,7alpha,26-triol ⇌ H+ + NADH + 3alpha,7alpha-Dihydroxy-5beta-cholestan-26-al in the cytosol. rxn03282 (EC 1.1.1.1), encoded by NZ_AP017367_1_4647411_4644808.
- NAD + 3,4-Dihydroxyphenylethyleneglycol ⇌ H+ + NADH + 3,4-Dihydroxymandelaldehyde in the cytosol. 3,4-Dihydroxyphenylethyleneglycol:NAD+ oxidoreductase (EC 1.1.1.1), encoded by NZ_AP017367_1_4647411_4644808.
- NAD + Isoamyl alcohol ⇌ H+ + NADH + 3-Methylbutanal in the cytosol. 3-Methylbutanol:NAD(P) oxidoreductase (EC 1.1.1.1), encoded by NZ_AP017367_1_4647411_4644808.
- NAD + 1-Naphthalenemethanol ⇌ H+ + NADH + 1-Naphthaldehyde in the cytosol. 1-hydroxymethylnaphthalene:NAD+ oxidoreductase (EC 1.1.1.1), encoded by NZ_AP017367_1_4647411_4644808.
- NAD + (2-Naphthyl)methanol ⇌ H+ + NADH + 2-Naphthaldehyde in the cytosol. (2-naphthyl)methanol:NAD+ oxidoreductase (EC 1.1.1.1), encoded by NZ_AP017367_1_4647411_4644808.
- H+ + NADH + Chloral hydrate → H2O + NAD + Trichloroethanol in the cytosol. Trichloroethanol:NAD+ oxidoreductase (EC 1.1.1.1), encoded by NZ_AP017367_1_4647411_4644808.
- H+ + NADH + Aldophosphamide ⇌ NAD + Alcophosphamide in the cytosol. alcophosphamide:NAD+ oxidoreductase (EC 1.1.1.1), encoded by NZ_AP017367_1_4647411_4644808.
- NAD + 2-Phenyl-1,3-propanediol monocarbamate ⇌ H+ + NADH + 3-Carbamoyl-2-phenylpropionaldehyde in the cytosol. 2-phenyl-1,3-propanediol monocarbamate:NAD+ oxidoreductase (EC 1.1.1.1), encoded by NZ_AP017367_1_4647411_4644808.
- NAD + 4-Hydroxy-5-phenyltetrahydro-1,3-oxazin-2-one ⇌ H+ + NADH + 5-Phenyl-1,3-oxazinane-2,4-dione in the cytosol. 4-hydroxy-5-phenyltetrahydro-1,3-oxazin-2-one:NAD+ oxidoreductase (EC 1.1.1.1), encoded by NZ_AP017367_1_4647411_4644808.
- NAD + trans-3-Chloro-2-propene-1-ol ⇌ H+ + NADH + 3-Chloroallyl aldehyde in the cytosol. trans-3-Chloro-2-propene-1-ol:NAD+ oxidoreductase (EC 1.1.1.1), encoded by NZ_AP017367_1_4647411_4644808.
- NAD + cis-3-Chloro-2-propene-1-ol ⇌ H+ + NADH + cis-3-Chloroallyl aldehyde in the cytosol. cis-3-Chloro-2-propene-1-ol:NAD+ oxidoreductase (EC 1.1.1.1), encoded by NZ_AP017367_1_4647411_4644808.
- NADP + (2R)-2,3-dihydroxy-3-methylbutanoate ⇌ H+ + NADPH + (2S)-2-hydroxy-2-methyl-3-oxobutanoate in the cytosol. (R)-2,3-Dihydroxy-3-methylbutanoate:NADP+ oxidoreductase (isomerizing) (EC 1.1.1.86, 1.1.1.89), encoded by NZ_AP017367_1_774918_773932.
- TPP + (2S)-2-hydroxy-2-methyl-3-oxobutanoate ⇌ Pyruvate + 2-Hydroxyethyl-ThPP in the cytosol. (S)-2-Acetolactate pyruvate-lyase (carboxylating) (EC 2.2.1.6, 4.1.3.18), encoded by NZ_AP017367_1_1410328_1409810 and (NZ_AP017367_1_1608690_1607074 or NZ_AP017367_1_5029535_5028120).
- H+ + 2 Pyruvate → CO2 + ALCTT in the cytosol. pyruvate:pyruvate acetaldehydetransferase (decarboxylating) (EC 2.2.1.6, 4.1.3.18), encoded by NZ_AP017367_1_1410328_1409810 and (NZ_AP017367_1_1608690_1607074 or NZ_AP017367_1_5029535_5028120).
- ALCTT + TPP ⇌ Pyruvate + 2-Hydroxyethyl-ThPP in the cytosol. 2-Acetolactate pyruvate-lyase (carboxylating) (EC 2.2.1.6, 4.1.3.18), encoded by NZ_AP017367_1_1410328_1409810 and (NZ_AP017367_1_1608690_1607074 or NZ_AP017367_1_5029535_5028120).
- H+ + Pyruvate + TPP → CO2 + 2-Hydroxyethyl-ThPP in the cytosol. pyruvate:thiamin diphosphate acetaldehydetransferase (decarboxylating) (EC 1.2.4.1), encoded by (NZ_AP017367_1_1410328_1409810 or NZ_AP017367_1_3816554_3815529) and (NZ_AP017367_1_1608690_1607074 or NZ_AP017367_1_5029535_5028120) and NZ_AP017367_1_29956_28976.
- 2-Hydroxyethyl-ThPP + 2-Oxobutyrate ⇌ TPP + 2-Aceto-2-hydroxybutanoate in the cytosol. (S)-2-Aceto-2-hydroxybutanoate pyruvate-lyase (carboxylating) (EC 2.2.1.6, 4.1.3.18), encoded by NZ_AP017367_1_1410328_1409810 and (NZ_AP017367_1_1608690_1607074 or NZ_AP017367_1_5029535_5028120).
- 2-Aceto-2-hydroxybutanoate ⇌ (R)-3-Hydroxy-3-methyl-2-oxopentanoate in the cytosol. (S)-2-Aceto-2-hydroxybutanoate:NADP+ oxidoreductase (isomerizing) (EC 1.1.1.86, 1.1.1.89), encoded by NZ_AP017367_1_774918_773932.
- NADP + 2,3-Dihydroxy-3-methylvalerate ⇌ H+ + NADPH + (R)-3-Hydroxy-3-methyl-2-oxopentanoate in the cytosol. (R)-2,3-Dihydroxy-3-methylpentanoate:NADP+ oxidoreductase (isomerizing) (EC 1.1.1.86, 1.1.1.89), encoded by NZ_AP017367_1_774918_773932.
- H+ + NADPH + 2-Aceto-2-hydroxybutanoate ⇌ NADP + 2,3-Dihydroxy-3-methylvalerate in the cytosol. ketol-acid reductoisomerase (2-Acetolactate) (EC 1.1.1.86, 1.1.1.89), encoded by NZ_AP017367_1_774918_773932.
- 2,3-Dihydroxy-3-methylvalerate → H2O + 3MOP in the cytosol. (R)-2,3-Dihydroxy-3-methylpentanoate hydro-lyase (EC 4.2.1.9), encoded by NZ_AP017367_1_753655_751985.
- H+ + 3MOP → CO2 + 2-Methylbutanal in the cytosol. (3S)-3-Methyl-2-oxopentanoate carboxy-lyase (EC 4.1.1.72), no gene assigned.
- 2,3-Dihydroxy-3-methylvalerate → H2O + (R)-2-Oxo-3-methylpentanoate in the cytosol. dihydroxy-acid dehydratase (2,3-dihydroxy-3-methylpentanoate) (EC 4.2.1.9), encoded by NZ_AP017367_1_753655_751985.
- H+ + Pyruvate + 2-Oxobutyrate → CO2 + 2-Aceto-2-hydroxybutanoate in the cytosol. pyruvate:2-oxobutanoate acetaldehydetransferase (decarboxylating) (EC 2.2.1.6, 4.1.3.18), encoded by NZ_AP017367_1_1410328_1409810 and (NZ_AP017367_1_1608690_1607074 or NZ_AP017367_1_5029535_5028120).
- H+ + 2 Pyruvate → CO2 + (2S)-2-hydroxy-2-methyl-3-oxobutanoate in the cytosol. pyruvate:pyruvate acetaldehydetransferase (decarboxylating) (EC 2.2.1.6, 4.1.3.18), encoded by NZ_AP017367_1_1410328_1409810 and (NZ_AP017367_1_1608690_1607074 or NZ_AP017367_1_5029535_5028120).
- (2S)-2-hydroxy-2-methyl-3-oxobutanoate ⇌ 2-Oxo-3-hydroxyisovalerate in the cytosol. (S)-2-Acetolactate methylmutase (EC 1.1.1.86, 1.1.1.89), encoded by NZ_AP017367_1_774918_773932.
- NADP + 2,3-Dihydroxy-isovalerate ⇌ H+ + NADPH + 2-Oxo-3-hydroxyisovalerate in the cytosol. (R)-2,3-Dihydroxy-3-methylbutanoate:NADP+ oxidoreductase (isomerizing) (EC 1.1.1.86, 1.1.1.89), encoded by NZ_AP017367_1_774918_773932.
- H+ + ALCTT + NADPH → NADP + 2,3-Dihydroxy-isovalerate in the cytosol. 2,3-Dihydroxy-3-methylbutanoate:NADP+ oxidoreductase (isomerizing) (EC 1.1.1.86, 1.1.1.89), encoded by NZ_AP017367_1_774918_773932.
- 2,3-Dihydroxy-isovalerate → H2O + 3-Methyl-2-oxobutanoate in the cytosol. 2,3-Dihydroxy-3-methylbutanoate hydro-lyase (EC 4.2.1.9), encoded by NZ_AP017367_1_753655_751985.
- (2R)-2,3-dihydroxy-3-methylbutanoate → H2O + 3-Methyl-2-oxobutanoate in the cytosol. (R)-2,3-Dihydroxy-3-methylbutanoate hydro-lyase (EC 4.2.1.9), encoded by NZ_AP017367_1_753655_751985.

Genes: NZ_AP017367_1_1410328_1409810, NZ_AP017367_1_1608690_1607074, NZ_AP017367_1_5029535_5028120, NZ_AP017367_1_3816554_3815529, NZ_AP017367_1_29956_28976, NZ_AP017367_1_4647411_4644808, NZ_AP017367_1_753655_751985, NZ_AP017367_1_774918_773932

Subsystem: pyruvate fermentation to isobutanol (engineered)